AGORA2 Streptococcus agalactiae 09mas018883: Pyrimidine catabolism
Organism: Streptococcus agalactiae 09mas018883
12 reactions and 12 genes.

1. ATP:2-deoxy-5-hydroxymethylcytidine-5-diphosphate phosphotransferase
   2-Deoxy-5-hydroxymethylcytidine-5-diphosphate + ATP <=> 2-Deoxy-5-hydroxymethylcytidine-5-triphosphate + ADP  (cytosol)
   Genes: WP_000438314.1

2. dCMP deaminase irreversible
   dCMP + H2O + H+ => dUMP + Ammonium  (cytosol)
   Genes: BSA_RS08655

3. 5-Nucleotidase (dUMP), EC 3.1.3.5, 3.1.3.89
   dUMP + H2O => Deoxyuridine + phosphate  (cytosol)
   Genes: BSA_RS06945

4. dCTP aminohydrolase (dUMP-forming)
   dCTP + 2 H2O => dUMP + Ammonium + Diphosphate  (cytosol)
   Genes: BSA_RS04975 or WP_000526762.1

5. DUTP Diphosphatase, EC 3.6.1.-, 3.6.1.23, 3.6.1.9
   dUTP + H2O => dUMP + H+ + Diphosphate  (cytosol)
   Genes: (BSA_RS00790 or WP_000049186.1) or (BSA_RS00930 or WP_000905327.1)

6. 5-Nucleotidase (UMP), EC 3.1.3.5
   H2O + UMP => phosphate + Uridine  (cytosol)
   Genes: BSA_RS06945

7. Pyrimidine-Nucleoside Phosphorylase (Uracil), EC 2.4.2.2, 2.4.2.3
   phosphate + Uridine <=> alpha-D-Ribose 1-phosphate + uracil  (cytosol)
   Genes: udp or BSA_RS10115

8. 5-Nucleotidase (dCMP), EC 3.1.3.5, 3.1.3.89
   dCMP + H2O => Deoxycytidine + phosphate  (cytosol)
   Genes: BSA_RS06945

9. Deoxycytidine Deaminase, EC 3.5.4.5
   Deoxycytidine + H2O + H+ => Deoxyuridine + Ammonium  (cytosol)
   Genes: (BSA_RS04975 or WP_000526762.1) or BSA_RS02875

10. 5-Nucleotidase (CMP), EC 3.1.3.5, 3.1.3.91
   CMP + H2O => Cytidine + phosphate  (cytosol)
   Genes: BSA_RS06945

11. Cytidine Deaminase, EC 3.5.4.5
   Cytidine + H2O + H+ => Ammonium + Uridine  (cytosol)
   Genes: (WP_000526762.1 or BSA_RS04975) or BSA_RS02875

12. 5-Nucleotidase (dTMP), EC 3.1.3.35, 3.1.3.5, 3.1.3.89
   dTMP + H2O => phosphate + Thymidine  (cytosol)
   Genes: BSA_RS06945